One subsystem of SGB_021 (petemeng/metagenomics-best-practices), a genome-scale metabolic model of an organism or community that the file does not name: 3 reactions and 1 gene.

reaction | equation | compartment | EC | gene rule | PMID
L-Leucine:2-oxoglutarate aminotransferase | 2-Oxoglutarate + L-Leucine <-> L-Glutamate + 4MOP | cytosol | 2.6.1.6, 2.6.1.42 | SGB_021__k141_32113_2 | -
L-Valine:2-oxoglutarate aminotransferase | 2-Oxoglutarate + L-Valine <-> L-Glutamate + 3-Methyl-2-oxobutanoate | cytosol | 2.6.1.6, 2.6.1.42 | SGB_021__k141_32113_2 | -
L-Isoleucine:2-oxoglutarate aminotransferase | 2-Oxoglutarate + L-Isoleucine <-> L-Glutamate + 3MOP | cytosol | 2.6.1.6, 2.6.1.42 | SGB_021__k141_32113_2 | -

Subsystem: L-leucine degradation IV (Stickland reaction)